# Cyanoamino acid metabolism - Streptococcus agalactiae CJB111
KEGG pathway sagj00460
Organism: Streptococcus agalactiae CJB111 (Prokaryotes > Bacteria > Bacilli > Streptococcus)
Derived from the reference map by orthology, which does not show that the pathway is active here.
Class: Metabolism > Metabolism of other amino acids

## Reactions
L-Aspartate => L-Asparagine. ATP + L-Aspartate + Ammonia <=> AMP + Diphosphate + L-Asparagine (R00483, EC 6.3.1.1). Catalysed by aspartate--ammonia ligase: ID870_07015.
L-Asparagine => L-Aspartate. L-Asparagine + H2O <=> L-Aspartate + Ammonia (R00485, EC 3.5.1.1). Catalysed by L-asparaginase: ID870_01345.
Glycine <=> L-Serine. 5,10-Methylenetetrahydrofolate + Glycine + H2O <=> Tetrahydrofolate + L-Serine (R00945, EC 2.1.2.1). Catalysed by glycine hydroxymethyltransferase: ID870_04010.
